Other types of O-glycan biosynthesis - Paenibacillus sp. URB8-2
KEGG pathway paub00514
Organism: Paenibacillus sp. URB8-2 (Prokaryotes > Bacteria > Bacilli > Paenibacillus)
Projected from a reference pathway through KEGG orthologs, so not all of it need apply to this organism.
Only part of this genome's gene assignments is listed here.
Class: Metabolism > Glycan biosynthesis and metabolism

O-linked glycosylation is the attachment of monosaccharides to the hydroxyl groups of amino acids, mostly serine and threonine, and is found in eukaryotes, archaea and bacteria. O-glycans exhibit diverse types of modifications where the innermost monosaccharide is N-acetylgalactosamine (map00512), mannose in mammals (map00515), and others (this map) including N-acetylglucosamine, fucose, glucose, galactose, mannose in yeast and arabinose in plants.

## Reactions
* Dolichyl phosphate D-mannose + [Protein]-L-serine <=> Dolichyl phosphate + G13027 (R07620, EC 2.4.1.109). Catalysed by dolichyl-phosphate-mannose-protein mannosyltransferase: PUR_06840.
